Flavonoid, isoflavonoid, and polyphenol metabolism in Helicobacter pylori HP250BFiV
Subsystem of AGORA2 Helicobacter pylori HP250BFiV, a genome-scale metabolic model of Helicobacter pylori HP250BFiV, version 2.01. It holds 12 reactions and 7 genes.
Reactions are grouped by the subsystem they have in other AGORA2 strains.

reaction | equation | compartment | EC | gene rule | PMID
HCCOAHCLT: hydroxycinnamoyl-CoA:anthocyanidin 3,5-diglucoside 5-O-glucoside-6-O-hydroxycinnamoyltransferase | Caffeoyl-CoA + Pelargonidin 3,5-di-beta-D-glucoside ⇌ Coenzyme A + proton + Pelargonidin 3-glucoside 5-caffeoylglucoside | cytoplasm | - | HMPREF1446_RS02890 | -
HCCOAHCMLT: hydroxycinnamoyl-CoA:anthocyanidin 3,5-diglucoside 5-O-glucoside-6-O-hydroxycinnamoyltransferase | Caffeoyl-CoA + Delphinidin 3,5-diglucoside ⇌ Coenzyme A + Delphinidin 3-glucoside 5-caffoyl-glucoside + proton | cytoplasm | - | HMPREF1446_RS02890 | -
HCCOAHCT: hydroxycinnamoyl-CoA:anthocyanidin 3,5-diglucoside 5-O-glucoside-6-O-hydroxycinnamoyltransferase | 4-coumaroyl-CoA(4-) + Pelargonidin 3,5-di-beta-D-glucoside ⇌ Pelargonidin 3-O-beta-D-glucoside 5-O-(6-coumaroyl-beta-D-glucoside) + Coenzyme A | cytoplasm | - | HMPREF1446_RS02890 | -
HCLCOAHCT: hydroxycinnamoyl-CoA:anthocyanidin 3,5-diglucoside 5-O-glucoside-6-O-hydroxycinnamoyltransferase | 4-coumaroyl-CoA(4-) + Delphinidin 3,5-diglucoside ⇌ Delphinidin 3-O-beta-D-glucoside 5-O-(6-coumaroyl-beta-D-glucoside) + Coenzyme A | cytoplasm | - | HMPREF1446_RS02890 | -
HCMLCOAHCLT: hydroxycinnamoyl-CoA:anthocyanidin 3,5-diglucoside 5-O-glucoside-6-O-hydroxycinnamoyltransferase | Caffeoyl-CoA + Cyanin ⇌ Cyanidin 3-glucoside 5-caffeoylglucoside + Coenzyme A + proton | cytoplasm | - | HMPREF1446_RS02890 | -
HCMLCOAHCT: hydroxycinnamoyl-CoA:anthocyanidin 3,5-diglucoside 5-O-glucoside-6-O-hydroxycinnamoyltransferase | 4-coumaroyl-CoA(4-) + Cyanin ⇌ Cyanidin 3-O-beta-D-glucoside 5-O-(6-coumaroyl-beta-D-glucoside) + Coenzyme A | cytoplasm | - | HMPREF1446_RS02890 | -
MCOAMT: Malonyl-CoA:anthranilate N-malonyltransferase | anthranilate + Malonyl-CoA ⇌ Coenzyme A + N-Malonylanthranilate | cytoplasm | - | HMPREF1446_RS08345 | -
MDHHTMT: S-adenosyl-L-methionine:16-methoxy-2,3-dihydro-3-hydroxytabersonine N-methyltransferase | 16-Methoxy-2,3-dihydro-3-hydroxytabersonine + S-Adenosyl-L-methionine ⇌ S-Adenosyl-L-homocysteine + Deacetoxyvindoline + proton | cytoplasm | - | HMPREF1446_RS04290 or WP_000062735.1 | -
SMTHFMT: S-Adenosyl-L-methionine:5,7,4-trihydroxyflavone 4-O-methyltransferase | S-Adenosyl-L-methionine + Apigenin ⇌ Acacetin + S-Adenosyl-L-homocysteine + proton | cytoplasm | - | HMPREF1446_RS03780 | -
MNDLTOR: (R)-mandelate:NAD+ 2-oxidoreductase | Nicotinamide adenine dinucleotide + (R)-Mandelate ⇌ Benzoylformate + proton + Nicotinamide adenine dinucleotide - reduced | cytoplasm | - | HMPREF1446_RS03460 or WP_001949375.1 | -
RCTRNLOR: (R)-(+)-Citronellal:NAD+ Oxidoreductase | Water + Nicotinamide adenine dinucleotide + (R)-(+)-Citronellal ⇌ Citronellate + 2 proton + Nicotinamide adenine dinucleotide - reduced | cytoplasm | - | HMPREF1446_RS03460 or WP_001949375.1 | -
SCTRNLOR: (S)-(-)-Citronellal:NAD+ Oxidoreductase | Water + Nicotinamide adenine dinucleotide + (S)-3,7-Dimethyloct-6-enal ⇌ Citronellate + 2 proton + Nicotinamide adenine dinucleotide - reduced | cytoplasm | - | HMPREF1446_RS03460 or WP_001949375.1 | -